Riboflavin metabolism in Firmicutes bacterium CAG:110 (metagenomic species pangenome msp_0312)
Subsystem of Gut microbiome atlas model msp_0312, a genome-scale metabolic model of Firmicutes bacterium CAG:110 (metagenomic species pangenome msp_0312). It holds 6 reactions.
The model file names no subsystems; reactions are grouped by the subsystem or pathway that their identifiers have in BiGG, VMH, KEGG or MetaCyc, so a group may be only a fragment of its pathway.

1. ATP:riboflavin 5'-phosphotransferase, EC 2.7.1.26
   ATP + Riboflavin -> ADP + FMN  (cytosol)

2. ATP:FMN adenylyltransferase, EC 2.7.7.2
   ATP + FMN -> PPi + FAD  (cytosol)

3. 2,5-Diamino-6-hydroxy-4-(5-phosphoribosylamino)-pyrimidine, EC 3.5.4.26
   H2O + H+ + 2,5-Diamino-6-(5'-phosphoribosylamino)-4-pyrimidineone -> NH3 + 5-Amino-6--5-phosphoribosylaminouracil  (cytosol)

4. 5-amino-6-(5-phosphoribitylamino)uracil:NADP+ 1'-oxidoreductase, EC 1.1.1.193
   NADPH + H+ + 5-Amino-6--5-phosphoribosylaminouracil -> NADP + 5-Amino-6--5-phosphoribitylaminouracil  (cytosol)

5. pyrimidine phosphatase, EC 3.1.3.-
   H2O + 5-Amino-6--5-phosphoribitylaminouracil -> Phosphate + H+ + 4--1-D-Ribitylamino-5-aminouracil  (cytosol)

6. 6,7-Dimethyl-8-(1-D-ribityl)lumazine:6,7-dimethyl-8-(1-D-ribityl), EC 2.5.1.9
   4--1-D-Ribitylamino-5-aminouracil + 3-4-dihydroxy-2-butanone4-phosphate <-> 2 H2O + Phosphate + H+ + 6-7-Dimethyl-8--1-D-ribityllumazine  (cytosol)